A KEGG organism pathway
Organism: Prodigiosinella confusarubida ATCC 39006 (Prokaryotes > Bacteria > Enterobacteria > Prodigiosinella) (part 5 of 10)
Derived from the reference map by orthology, which does not show that the pathway is active here.

Reaction sequence 55:
1) D-Galactose <=> alpha-D-Galactose (R10619, EC 5.1.3.3). Catalysed by aldose 1-epimerase: galM (Ser39006_017955).
2) alpha-D-Galactose <=> alpha-D-Galactose 1-phosphate. ATP + alpha-D-Galactose <=> ADP + alpha-D-Galactose 1-phosphate (R01092, EC 2.7.1.6). Catalysed by galactokinase: Ser39006_017950.
3) alpha-D-Galactose 1-phosphate + UDP-glucose <=> UDP-alpha-D-galactose + D-Glucose 1-phosphate. UDP-glucose + alpha-D-Galactose 1-phosphate <=> D-Glucose 1-phosphate + UDP-alpha-D-galactose (R00955, EC 2.7.7.12). Catalysed by UDPglucose--hexose-1-phosphate uridylyltransferase: Ser39006_017945.
4) UDP-alpha-D-galactose <=> UDP-glucose. UDP-glucose <=> UDP-alpha-D-galactose (R00291, EC 5.1.3.2). Catalysed by UDP-glucose 4-epimerase: galE (Ser39006_017940).

Reaction sequence 56:
1) 3-Methyl-2-oxobutanoic acid + Acetyl-CoA <=> alpha-Isopropylmalate. alpha-Isopropylmalate + CoA <=> Acetyl-CoA + 3-Methyl-2-oxobutanoic acid + H2O (R01213, EC 2.3.3.13). Catalysed by 2-isopropylmalate synthase: Ser39006_006090, Ser39006_015025.
2) alpha-Isopropylmalate => (2R,3S)-3-Isopropylmalate. alpha-Isopropylmalate <=> 2-Isopropylmaleate + H2O (R03968, EC 4.2.1.33). Catalysed by 3-isopropylmalate/(R)-2-methylmalate dehydratase large subunit: leuC (Ser39006_006080), Ser39006_015055; 3-isopropylmalate/(R)-2-methylmalate dehydratase small subunit: leuD (Ser39006_006075). Then: (2R,3S)-3-Isopropylmalate <=> 2-Isopropylmaleate + H2O (R04001, EC 4.2.1.33). Catalysed by 3-isopropylmalate/(R)-2-methylmalate dehydratase large subunit: leuC, Ser39006_015055; 3-isopropylmalate/(R)-2-methylmalate dehydratase small subunit: leuD.
3) (2R,3S)-3-Isopropylmalate <=> 4-Methyl-2-oxopentanoate. (2R,3S)-3-Isopropylmalate + NAD+ <=> (2S)-2-Isopropyl-3-oxosuccinate + NADH + H+ (R04426, EC 1.1.1.85). Catalysed by 3-isopropylmalate dehydrogenase: leuB (Ser39006_006085). Then: 4-Methyl-2-oxopentanoate + CO2 <=> (2S)-2-Isopropyl-3-oxosuccinate (R01652). Non-enzymatic.

Reaction sequence 57 (genes listed for only part of it):
1) Acetyl-CoA <=> Malonyl-CoA. ATP + Acetyl-CoA + HCO3- <=> ADP + Orthophosphate + Malonyl-CoA (R00742, EC 6.4.1.2). Catalysed by acetyl-CoA carboxylase, biotin carboxylase subunit: accC (Ser39006_000845), Ser39006_016510; acetyl-CoA carboxylase carboxyl transferase subunit alpha: Ser39006_019415; acetyl-CoA carboxylase carboxyl transferase subunit beta: Ser39006_010315; acetyl-CoA carboxylase biotin carboxyl carrier protein: Ser39006_000840, Ser39006_016515.
2) Malonyl-CoA <=> Malonyl-[acyl-carrier protein]. Malonyl-CoA + Acyl-carrier protein <=> CoA + Malonyl-[acyl-carrier protein] (R01626, EC 2.3.1.39). Catalysed by [acyl-carrier-protein] S-malonyltransferase: fabD (Ser39006_011780).
3) From the substrate of step 1: Acetyl-CoA <=> Acetyl-[acyl-carrier protein]. Reaction R01624. No gene is listed for this step.
4) Acetyl-[acyl-carrier protein] + Malonyl-[acyl-carrier protein] <=> Acetoacetyl-[acp]. Reaction R04355 (Ser39006_002660, Ser39006_010260, Ser39006_002675, Ser39006_011795), as in step 1 of reaction sequence 1.
Alternative to steps 3-4: Acetyl-CoA + Malonyl-[acyl-carrier protein] <=> Acetoacetyl-[acp]. Acetyl-CoA + Malonyl-[acyl-carrier protein] <=> Acetoacetyl-[acp] + CoA + CO2 (R10707, EC 2.3.1.180). Catalysed by 3-oxoacyl-[acyl-carrier-protein] synthase III: Ser39006_011775, Ser39006_016095, Ser39006_016170, Ser39006_016185, Ser39006_016220.

Reaction sequence 58:
1) Pyruvate + Thiamin diphosphate => 2-(alpha-Hydroxyethyl)thiamine diphosphate. Pyruvate + Thiamin diphosphate <=> 2-(alpha-Hydroxyethyl)thiamine diphosphate + CO2 (R00014, EC 1.2.4.1, 2.2.1.6). Catalysed by pyruvate dehydrogenase E1 component: aceE (Ser39006_006290); acetolactate synthase I/II/III large subunit: Ser39006_003725, ilvB, Ser39006_006100, Ser39006_021810; acetolactate synthase I/III small subunit: Ser39006_006025, Ser39006_006105; acetolactate synthase II small subunit: Ser39006_003730.
2) 2-(alpha-Hydroxyethyl)thiamine diphosphate + Enzyme N6-(lipoyl)lysine <=> [Dihydrolipoyllysine-residue acetyltransferase] S-acetyldihydrolipoyllysine + Thiamin diphosphate (R03270, EC 1.2.4.1). Catalysed by pyruvate dehydrogenase E1 component: aceE.
3) [Dihydrolipoyllysine-residue acetyltransferase] S-acetyldihydrolipoyllysine => Acetyl-CoA + Enzyme N6-(dihydrolipoyl)lysine. Acetyl-CoA + Enzyme N6-(dihydrolipoyl)lysine <=> CoA + [Dihydrolipoyllysine-residue acetyltransferase] S-acetyldihydrolipoyllysine (R02569, EC 2.3.1.12). Catalysed by pyruvate dehydrogenase E2 component (dihydrolipoyllysine-residue acetyltransferase): aceF (Ser39006_006295), Ser39006_022430.
Alternative to steps 1-3: Pyruvate <=> Acetyl-CoA. Pyruvate + CoA + NAD+ <=> Acetyl-CoA + CO2 + NADH + H+ (R00209, EC 1.2.1.104). Catalysed by pyruvate dehydrogenase E1 component: aceE; dihydrolipoyl dehydrogenase: lpdA; pyruvate dehydrogenase E2 component (dihydrolipoyllysine-residue acetyltransferase): aceF, Ser39006_022430. Alternatively: 2 Reduced ferredoxin + Acetyl-CoA + CO2 + 2 H+ <=> 2 Oxidized ferredoxin + Pyruvate + CoA (R01196, EC 1.2.7.1). Catalysed by pyruvate-ferredoxin/flavodoxin oxidoreductase: nifJ (Ser39006_005325), nifJ (Ser39006_015455), nifJ (Ser39006_021415). Alternatively: Pyruvate + CoA + Oxidized flavodoxin <=> Acetyl-CoA + CO2 + Reduced flavodoxin (R10866, EC 1.2.8.1). Catalysed by pyruvate-ferredoxin/flavodoxin oxidoreductase: nifJ.
4) Enzyme N6-(dihydrolipoyl)lysine <=> Enzyme N6-(lipoyl)lysine. Reaction R07618 (lpdA), as in step 6 of reaction sequence 6.

Reaction sequence 59:
1) D-Glucose 1-phosphate <=> dTDP-glucose. dTTP + D-Glucose 1-phosphate <=> Diphosphate + dTDP-glucose (R02328, EC 2.7.7.24). Catalysed by glucose-1-phosphate thymidylyltransferase: rfbA (Ser39006_021670).
2) dTDP-glucose <=> dTDP-4-oxo-6-deoxy-D-glucose. dTDP-glucose <=> dTDP-4-oxo-6-deoxy-D-glucose + H2O (R06513, EC 4.2.1.46). Catalysed by dTDP-glucose 4,6-dehydratase: rfbB (Ser39006_021675).
3) dTDP-4-oxo-6-deoxy-D-glucose <=> dTDP-4-dehydro-beta-L-rhamnose (R06514, EC 5.1.3.13). Catalysed by dTDP-4-dehydrorhamnose 3,5-epimerase: rfbC (Ser39006_021660).
4) dTDP-4-dehydro-beta-L-rhamnose <=> dTDP-L-rhamnose. dTDP-L-rhamnose + NADP+ <=> dTDP-4-dehydro-beta-L-rhamnose + NADPH + H+ (R02777, EC 1.1.1.133). Catalysed by dTDP-4-dehydrorhamnose reductase: rfbD (Ser39006_021665).

Reaction sequence 60 (genes listed for only part of it):
1) D-Glucose 1-phosphate <=> UDP-glucose. UTP + D-Glucose 1-phosphate <=> Diphosphate + UDP-glucose (R00289, EC 2.7.7.9). Catalysed by UTP--glucose-1-phosphate uridylyltransferase: galU (Ser39006_013965), Ser39006_017850.
2) UDP-glucose <=> Amylose. Reaction R00292. No gene is listed for this step.
3) From the substrate of step 1: D-Glucose 1-phosphate <=> ADP-glucose. ATP + D-Glucose 1-phosphate <=> Diphosphate + ADP-glucose (R00948, EC 2.7.7.27). Catalysed by glucose-1-phosphate adenylyltransferase: glgC (Ser39006_004295).
4) ADP-glucose <=> Amylose. ADP-glucose + Amylose <=> ADP + Amylose (R02421, EC 2.4.1.21). Catalysed by starch synthase: Ser39006_004300.
5) Amylose <=> Starch (R02110, EC 2.4.1.18). Catalysed by 1,4-alpha-glucan branching enzyme: Ser39006_004285.

Reaction sequence 61:
1) Octanoyl-[acp] <=> [Lipoyl-carrier protein E2]-N6-octanoyl-L-lysine. Octanoyl-[acp] + Lipoyl-carrier protein E2 <=> [Lipoyl-carrier protein E2]-N6-octanoyl-L-lysine + Acyl-carrier protein (R12427, EC 2.3.1.181). Catalysed by lipoyl(octanoyl) transferase: Ser39006_018400.
2) [Lipoyl-carrier protein E2]-N6-octanoyl-L-lysine <=> Enzyme N6-(dihydrolipoyl)lysine. [Lipoyl-carrier protein E2]-N6-octanoyl-L-lysine + [Fe-S] cluster scaffold protein carrying a [4Fe-4S]2+ cluster + 2 S-Adenosyl-L-methionine + 2 Reduced [2Fe-2S] ferredoxin + 8 H+ <=> Enzyme N6-(dihydrolipoyl)lysine + [Fe-S] cluster scaffold protein + 2 Hydrogen sulfide + 4 Fe2+ + 2 L-Methionine + 2 5'-Deoxyadenosine + 2 Oxidized [2Fe-2S] ferredoxin (R12423, EC 2.8.1.8). Catalysed by lipoyl synthase: lipA (Ser39006_018405).
3) From the substrate of step 1: Octanoyl-[acp] <=> [Glycine cleavage system H]-N6-octanoyl-L-lysine. Octanoyl-[acp] + Glycine cleavage system H <=> [Glycine cleavage system H]-N6-octanoyl-L-lysine + Acyl-carrier protein (R12428, EC 2.3.1.181). Catalysed by lipoyl(octanoyl) transferase: Ser39006_018400.
4) [Glycine cleavage system H]-N6-octanoyl-L-lysine <=> Dihydrolipoylprotein. [Glycine cleavage system H]-N6-octanoyl-L-lysine + [Fe-S] cluster scaffold protein carrying a [4Fe-4S]2+ cluster + 2 S-Adenosyl-L-methionine + 2 Reduced [2Fe-2S] ferredoxin + 8 H+ <=> Dihydrolipoylprotein + [Fe-S] cluster scaffold protein + 2 Hydrogen sulfide + 4 Fe2+ + 2 L-Methionine + 2 5'-Deoxyadenosine + 2 Oxidized [2Fe-2S] ferredoxin (R12424, EC 2.8.1.8). Catalysed by lipoyl synthase: lipA.

Reaction sequence 62:
1) 5-(2-Hydroxyethyl)-4-methylthiazole <=> 4-Methyl-5-(2-phosphooxyethyl)thiazole. ATP + 5-(2-Hydroxyethyl)-4-methylthiazole <=> ADP + 4-Methyl-5-(2-phosphooxyethyl)thiazole (R04448, EC 2.7.1.50). Catalysed by hydroxyethylthiazole kinase: Ser39006_009430.
2) New starting compound: 4-Amino-5-hydroxymethyl-2-methylpyrimidine <=> 4-Amino-2-methyl-5-(phosphooxymethyl)pyrimidine. ATP + 4-Amino-5-hydroxymethyl-2-methylpyrimidine <=> ADP + 4-Amino-2-methyl-5-(phosphooxymethyl)pyrimidine (R03471, EC 2.7.1.49). Catalysed by hydroxymethylpyrimidine/phosphomethylpyrimidine kinase: thiD.
3) 4-Amino-2-methyl-5-(phosphooxymethyl)pyrimidine <=> 4-Amino-5-hydroxymethyl-2-methylpyrimidine diphosphate. Reaction R04509 (thiD), as in step 7 of reaction sequence 20.
4) 4-Amino-5-hydroxymethyl-2-methylpyrimidine diphosphate + 4-Methyl-5-(2-phosphooxyethyl)thiazole <=> Thiamin monophosphate. 4-Amino-5-hydroxymethyl-2-methylpyrimidine diphosphate + 4-Methyl-5-(2-phosphooxyethyl)thiazole <=> Diphosphate + Thiamin monophosphate (R03223, EC 2.5.1.3). Catalysed by thiamine-phosphate pyrophosphorylase: Ser39006_002305.

Reaction sequence 63:
1) D-Glucose 1-phosphate <=> dTDP-glucose. Reaction R02328 (rfbA), as in step 1 of reaction sequence 59.
2) dTDP-glucose <=> dTDP-4-oxo-6-deoxy-D-glucose. Reaction R06513 (rfbB), as in step 2 of reaction sequence 59.
3) dTDP-4-oxo-6-deoxy-D-glucose <=> dTDP-4-amino-4,6-dideoxy-D-galactose. dTDP-4-amino-4,6-dideoxy-D-galactose + 2-Oxoglutarate <=> dTDP-4-oxo-6-deoxy-D-glucose + L-Glutamate (R04438, EC 2.6.1.59). Catalysed by dTDP-4-amino-4,6-dideoxygalactose transaminase: Ser39006_003835.
4) dTDP-4-amino-4,6-dideoxy-D-galactose <=> dTDP-4-acetamido-4,6-dideoxy-alpha-D-galactose. Acetyl-CoA + dTDP-4-amino-4,6-dideoxy-D-galactose <=> CoA + dTDP-4-acetamido-4,6-dideoxy-alpha-D-galactose (R10142, EC 2.3.1.210). Catalysed by dTDP-4-amino-4,6-dideoxy-D-galactose acyltransferase: Ser39006_003830.

Reaction sequence 64:
1) 3-Phospho-D-glycerate <=> 3-Phosphonooxypyruvate. 3-Phospho-D-glycerate + NAD+ <=> 3-Phosphonooxypyruvate + NADH + H+ (R01513, EC 1.1.1.95). Catalysed by D-3-phosphoglycerate dehydrogenase / 2-oxoglutarate reductase: Ser39006_005745, Ser39006_006325, Ser39006_019590.
2) 3-Phosphonooxypyruvate <=> O-Phospho-L-serine. O-Phospho-L-serine + 2-Oxoglutarate <=> 3-Phosphonooxypyruvate + L-Glutamate (R04173, EC 2.6.1.52). Catalysed by phosphoserine aminotransferase: Ser39006_001630, Ser39006_015745.
3) O-Phospho-L-serine <=> L-Serine. O-Phospho-L-serine + H2O <=> L-Serine + Orthophosphate (R00582, EC 3.1.3.3). Catalysed by phosphoserine phosphatase: serB (Ser39006_022570).

Reaction sequence 65:
1) Chorismate <=> Prephenate (R01715, EC 5.4.99.5). Catalysed by chorismate mutase: Ser39006_022720; chorismate mutase / prephenate dehydratase: pheA (Ser39006_008405); chorismate mutase / prephenate dehydrogenase: tyrA (Ser39006_008400).
2) Prephenate <=> Phenylpyruvate. Prephenate <=> Phenylpyruvate + H2O + CO2 (R01373, EC 4.2.1.51, 4.2.1.91). Catalysed by cyclohexadienyl dehydratase: Ser39006_006610; chorismate mutase / prephenate dehydratase: pheA.
3) Phenylpyruvate <=> L-Phenylalanine. L-Phenylalanine + 2-Oxoglutarate <=> Phenylpyruvate + L-Glutamate (R00694, EC 2.6.1.1, 2.6.1.57, 2.6.1.9). Catalysed by aspartate aminotransferase: Ser39006_003450, Ser39006_015045; aspartate aminotransferase: Ser39006_011980; histidinol-phosphate aminotransferase: hisC, Ser39006_015695; aromatic-amino-acid transaminase: Ser39006_006595.

Reaction sequence 66:
1) Chorismate <=> Prephenate. Reaction R01715 (Ser39006_022720, pheA, tyrA), as in step 1 of reaction sequence 65.
2) Prephenate <=> 3-(4-Hydroxyphenyl)pyruvate. Prephenate + NAD+ <=> 3-(4-Hydroxyphenyl)pyruvate + CO2 + NADH + H+ (R01728, EC 1.3.1.12). Catalysed by chorismate mutase / prephenate dehydrogenase: tyrA.
3) 3-(4-Hydroxyphenyl)pyruvate <=> L-Tyrosine. L-Tyrosine + 2-Oxoglutarate <=> 3-(4-Hydroxyphenyl)pyruvate + L-Glutamate (R00734, EC 2.6.1.1, 2.6.1.57, 2.6.1.9). Catalysed by aspartate aminotransferase: Ser39006_003450, Ser39006_015045; aspartate aminotransferase: Ser39006_011980; histidinol-phosphate aminotransferase: hisC, Ser39006_015695; aromatic-amino-acid transaminase: Ser39006_006595.

Reaction sequence 67:
1) L-Glutamate <=> L-Glutamyl 5-phosphate. ATP + L-Glutamate <=> ADP + L-Glutamyl 5-phosphate (R00239, EC 2.7.2.11). Catalysed by glutamate 5-kinase: Ser39006_007675.
2) L-Glutamyl 5-phosphate <=> L-Glutamate 5-semialdehyde. L-Glutamate 5-semialdehyde + Orthophosphate + NADP+ <=> L-Glutamyl 5-phosphate + NADPH + H+ (R03313, EC 1.2.1.41). Catalysed by glutamate-5-semialdehyde dehydrogenase: proA (Ser39006_007680).
3) L-Glutamate 5-semialdehyde <=> (S)-1-Pyrroline-5-carboxylate. L-Glutamate 5-semialdehyde <=> (S)-1-Pyrroline-5-carboxylate + H2O (R03314). Non-enzymatic.
4) (S)-1-Pyrroline-5-carboxylate <=> L-Proline. L-Proline + NADP+ <=> (S)-1-Pyrroline-5-carboxylate + NADPH + H+ (R01251, EC 1.5.1.2). Catalysed by pyrroline-5-carboxylate reductase: Ser39006_006955, Ser39006_022475.

Reaction sequence 68:
1) Choline <=> Betaine aldehyde. Choline + Acceptor <=> Betaine aldehyde + Reduced acceptor (R01025, EC 1.1.99.1). Catalysed by choline dehydrogenase: betA (Ser39006_016970).
2) Betaine aldehyde <=> Betaine. Betaine aldehyde + NAD+ + H2O <=> Betaine + NADH + 2 H+ (R02565, EC 1.2.1.8). Catalysed by betaine-aldehyde dehydrogenase: Ser39006_016965. Alternatively: Betaine aldehyde + NADP+ + H2O <=> Betaine + NADPH + 2 H+ (R02566, EC 1.2.1.8). Catalysed by betaine-aldehyde dehydrogenase: Ser39006_016965.

Reaction sequence 69:
1) Nitrate <=> Nitrite. Nitrite + Acceptor + H2O <=> Nitrate + Reduced acceptor (R00798, EC 1.7.99.-). Catalysed by nitrate reductase / nitrite oxidoreductase, alpha subunit: Ser39006_012610; nitrate reductase / nitrite oxidoreductase, beta subunit: narH (Ser39006_012615); assimilatory nitrate reductase catalytic subunit: Ser39006_019335; nitrate reductase gamma subunit: narI (Ser39006_012625).
2) Nitrite <=> Ammonia. Ammonia + 3 NAD+ + 2 H2O <=> Nitrite + 3 NADH + 3 H+ (R00787, EC 1.7.1.4). Catalysed by nitrite reductase [NAD(P)H]: nirD (Ser39006_019340). Alternatively: Ammonia + 3 NADP+ + 2 H2O <=> Nitrite + 3 NADPH + 3 H+ (R00789, EC 1.7.1.4). Catalysed by nitrite reductase [NAD(P)H]: nirD.

Reaction sequence 70:
1) (S)-1-Pyrroline-5-carboxylate + Malonyl-CoA <=> (2S,5S)-trans-Carboxymethylproline. Malonyl-CoA + (S)-1-Pyrroline-5-carboxylate + H2O <=> CoA + (2S,5S)-trans-Carboxymethylproline + CO2 (R10485, EC 2.3.1.226). Catalysed by carboxymethylproline synthase: Ser39006_009925.
2) (2S,5S)-trans-Carboxymethylproline <=> (3S,5S)-Carbapenam-3-carboxylic acid. ATP + (2S,5S)-trans-Carboxymethylproline <=> AMP + Diphosphate + (3S,5S)-Carbapenam-3-carboxylic acid (R10556, EC 6.3.3.6). Catalysed by carbapenam-3-carboxylate synthase: Ser39006_009920.
3) (3S,5S)-Carbapenam-3-carboxylic acid <=> (5R)-Carbapen-2-em-3-carboxylate. (3S,5S)-Carbapenam-3-carboxylic acid + 2-Oxoglutarate + Oxygen <=> (5R)-Carbapen-2-em-3-carboxylate + Succinate + CO2 + H2O (R10415, EC 1.14.20.3). Catalysed by (5R)-carbapenem-3-carboxylate synthase: Ser39006_009930.

Reaction sequence 71:
1) Phosphatidate <=> CDP-diacylglycerol. CTP + Phosphatidate <=> Diphosphate + CDP-diacylglycerol (R01799, EC 2.7.7.41). Catalysed by phosphatidate cytidylyltransferase: Ser39006_019465.
2) CDP-diacylglycerol <=> Phosphatidylserine. CDP-diacylglycerol + L-Serine <=> CMP + Phosphatidylserine (R01800, EC 2.7.8.8). Catalysed by CDP-diacylglycerol---serine O-phosphatidyltransferase: pssA (Ser39006_007435).
3) Phosphatidylserine <=> Phosphatidylethanolamine. Phosphatidylserine <=> Phosphatidylethanolamine + CO2 (R02055, EC 4.1.1.65). Catalysed by phosphatidylserine decarboxylase: psd (Ser39006_005245), Ser39006_008220.

Reaction sequence 72:
1) Carbamoyl phosphate + L-Ornithine <=> L-Citrulline. Carbamoyl phosphate + L-Ornithine <=> Orthophosphate + L-Citrulline (R01398, EC 2.1.3.3). Catalysed by ornithine carbamoyltransferase: argF (Ser39006_005190), argF (Ser39006_016995).
2) L-Citrulline + L-Aspartate <=> N-(L-Arginino)succinate. ATP + L-Citrulline + L-Aspartate <=> AMP + Diphosphate + N-(L-Arginino)succinate (R01954, EC 6.3.4.5). Catalysed by argininosuccinate synthase: Ser39006_001315, Ser39006_019295.
3) N-(L-Arginino)succinate <=> L-Arginine + Fumarate. N-(L-Arginino)succinate <=> Fumarate + L-Arginine (R01086, EC 4.3.2.1). Catalysed by argininosuccinate lyase: Ser39006_001995, argH (Ser39006_004485).

Reaction sequence 73:
1) D-Fructose 6-phosphate <=> D-Mannose 6-phosphate. D-Mannose 6-phosphate <=> D-Fructose 6-phosphate (R00772, EC 5.3.1.8). Catalysed by mannose-6-phosphate isomerase: Ser39006_013650; mannose-1-phosphate guanylyltransferase / mannose-6-phosphate isomerase: Ser39006_021655.
2) D-Mannose 6-phosphate <=> D-Mannose 1-phosphate (R01818, EC 5.4.2.8). Catalysed by phosphomannomutase: Ser39006_009870, Ser39006_021650.
3) D-Mannose 1-phosphate <=> GDP-mannose. GTP + D-Mannose 1-phosphate <=> Diphosphate + GDP-mannose (R00885, EC 2.7.7.13). Catalysed by mannose-1-phosphate guanylyltransferase: Ser39006_009865; mannose-1-phosphate guanylyltransferase / mannose-6-phosphate isomerase: Ser39006_021655.

Reaction sequence 74:
1) GDP-mannose <=> GDP-4-dehydro-6-deoxy-D-mannose. GDP-mannose <=> GDP-4-dehydro-6-deoxy-D-mannose + H2O (R00888, EC 4.2.1.47). Catalysed by GDPmannose 4,6-dehydratase: gmd (Ser39006_009850), gmd (Ser39006_021540).
2) GDP-4-dehydro-6-deoxy-D-mannose <=> GDP-6-deoxy-D-talose. GDP-6-deoxy-D-talose + NAD+ <=> GDP-4-dehydro-6-deoxy-D-mannose + NADH + H+ (R03396, EC 1.1.1.135). Catalysed by GDP-6-deoxy-D-talose 4-dehydrogenase: Ser39006_021535. Alternatively: GDP-6-deoxy-D-talose + NADP+ <=> GDP-4-dehydro-6-deoxy-D-mannose + NADPH + H+ (R03398, EC 1.1.1.135). Catalysed by GDP-6-deoxy-D-talose 4-dehydrogenase: Ser39006_021535.

Reaction sequence 75 (genes listed for only part of it):
1) Dimethylallyl diphosphate + Isopentenyl diphosphate <=> Geranyl diphosphate. Dimethylallyl diphosphate + Isopentenyl diphosphate <=> Diphosphate + Geranyl diphosphate (R01658, EC 2.5.1.1). Catalysed by farnesyl diphosphate synthase: Ser39006_019040.
2) Geranyl diphosphate + Isopentenyl diphosphate <=> trans,trans-Farnesyl diphosphate. Geranyl diphosphate + Isopentenyl diphosphate <=> Diphosphate + trans,trans-Farnesyl diphosphate (R02003, EC 2.5.1.10). Catalysed by farnesyl diphosphate synthase: Ser39006_019040.
3) trans,trans-Farnesyl diphosphate + Isopentenyl diphosphate <=> Geranylgeranyl diphosphate. Reaction R02061. No gene is listed for this step.

Reaction sequence 76:
1) L-Glutamate <=> gamma-L-Glutamyl-L-cysteine. ATP + L-Glutamate + L-Cysteine <=> ADP + Orthophosphate + gamma-L-Glutamyl-L-cysteine (R00894, EC 6.3.2.2). Catalysed by glutamate---cysteine ligase: Ser39006_008345.
2) gamma-L-Glutamyl-L-cysteine <=> Glutathione. ATP + gamma-L-Glutamyl-L-cysteine + Glycine <=> ADP + Orthophosphate + Glutathione (R00497, EC 6.3.2.3). Catalysed by glutathione synthase: Ser39006_005640.

Reaction sequence 77:
1) Acetyl-CoA <=> Acetyl phosphate. Acetyl-CoA + Orthophosphate <=> CoA + Acetyl phosphate (R00230, EC 2.3.1.8). Catalysed by phosphate acetyltransferase: Ser39006_010405.
2) Acetyl phosphate <=> Acetate. ATP + Acetate <=> ADP + Acetyl phosphate (R00315, EC 2.7.2.1). Catalysed by acetate kinase: Ser39006_010410.

Reaction sequence 78:
1) Starch <=> D-Glucose 1-phosphate. Starch + Orthophosphate <=> Amylose + D-Glucose 1-phosphate (R02111, EC 2.4.1.1). Catalysed by glycogen phosphorylase: Ser39006_000695, Ser39006_004305, Ser39006_020555; 4-alpha-glucanotransferase: Ser39006_000690, Ser39006_020550; glycogen debranching enzyme: Ser39006_004290.
2) D-Glucose 1-phosphate <=> D-Glucose 6-phosphate (R08639, EC 5.4.2.2). Catalysed by phosphoglucomutase: Ser39006_018195.

Reaction sequence 79:
1) L-Proline <=> (S)-1-Pyrroline-5-carboxylate. L-Proline + Quinone <=> (S)-1-Pyrroline-5-carboxylate + Hydroquinone (R01253, EC 1.5.5.2). Catalysed by RHH-type transcriptional regulator, proline utilization regulon repressor / proline dehydrogenase / delta 1-pyrroline-5-carboxylate dehydrogenase: putA (Ser39006_003770).
2) (S)-1-Pyrroline-5-carboxylate <=> L-Glutamate 5-semialdehyde. L-Glutamate 5-semialdehyde <=> (S)-1-Pyrroline-5-carboxylate + H2O (R03314). Non-enzymatic.
3) L-Glutamate 5-semialdehyde <=> L-Glutamate. L-Glutamate 5-semialdehyde + NADP+ + H2O <=> L-Glutamate + NADPH + H+ (R13148, EC 1.2.1.88). Catalysed by RHH-type transcriptional regulator, proline utilization regulon repressor / proline dehydrogenase / delta 1-pyrroline-5-carboxylate dehydrogenase: putA.

Reaction sequence 80:
1) UDP-N-acetyl-alpha-D-glucosamine <=> UDP-N-acetyl-D-mannosamine (R00420, EC 5.1.3.14). Catalysed by UDP-N-acetylglucosamine 2-epimerase (non-hydrolysing): Ser39006_003820.
2) UDP-N-acetyl-D-mannosamine <=> UDP-N-acetyl-D-mannosaminouronate. UDP-N-acetyl-D-mannosamine + 2 NAD+ + H2O <=> UDP-N-acetyl-D-mannosaminouronate + 2 NADH + 2 H+ (R03317, EC 1.1.1.336). Catalysed by UDP-N-acetyl-D-mannosaminuronic acid dehydrogenase: Ser39006_003825.

Reaction sequence 81 (genes listed for only part of it):
1) CO2 + D-Ribulose 1,5-bisphosphate <=> 3-Phospho-D-glycerate. Reaction R00024. No gene is listed for this step.
2) 3-Phospho-D-glycerate <=> 3-Phospho-D-glyceroyl phosphate. Reaction R01512 (Ser39006_005685), as in step 7 of reaction sequence 11.
3) 3-Phospho-D-glyceroyl phosphate <=> D-Glyceraldehyde 3-phosphate. Reaction R01061 (gap, Ser39006_014050), as in step 6 of reaction sequence 11.
4) D-Glyceraldehyde 3-phosphate <=> Glycerone phosphate. Reaction R01015 (Ser39006_003500), as in step 5 of reaction sequence 11.
5) D-Glyceraldehyde 3-phosphate + Glycerone phosphate <=> D-Fructose 1,6-bisphosphate. Reaction R01068 (Ser39006_000260, Ser39006_000265, Ser39006_005690), as in step 4 of reaction sequence 11.
6) D-Fructose 1,6-bisphosphate <=> D-Fructose 6-phosphate. Reaction R00762 (glpX, Ser39006_005600), as in step 8 of reaction sequence 22.
7) D-Fructose 6-phosphate + D-Glyceraldehyde 3-phosphate <=> D-Erythrose 4-phosphate + D-Xylulose 5-phosphate. Reaction R01067 (tkt, Ser39006_009315, Ser39006_009320), as in step 8 of reaction sequence 5.
8) D-Erythrose 4-phosphate + Glycerone phosphate <=> Sedoheptulose 1,7-bisphosphate. Sedoheptulose 1,7-bisphosphate <=> Glycerone phosphate + D-Erythrose 4-phosphate (R01829, EC 4.1.2.13). Catalysed by fructose-bisphosphate aldolase, class II: Ser39006_000260, Ser39006_000265, Ser39006_005690.
9) From the product of step 7: D-Erythrose 4-phosphate + D-Fructose 6-phosphate <=> Sedoheptulose 7-phosphate + D-Glyceraldehyde 3-phosphate. Reaction R08575 (tal), as in step 7 of reaction sequence 5.
10) From the product of step 8: Sedoheptulose 1,7-bisphosphate <=> Sedoheptulose 7-phosphate. Reaction R01845. No gene is listed for this step.
11) Sedoheptulose 7-phosphate + D-Glyceraldehyde 3-phosphate <=> D-Ribose 5-phosphate + D-Xylulose 5-phosphate. Reaction R01641 (tkt, Ser39006_009315, Ser39006_009320), as in step 6 of reaction sequence 5.
12) D-Ribose 5-phosphate <=> D-Ribulose 5-phosphate. Reaction R01056 (Ser39006_005740, rpiB), as in step 5 of reaction sequence 5.
13) From the product of step 11: D-Xylulose 5-phosphate <=> D-Ribulose 5-phosphate. Reaction R01529 (Ser39006_000555), as in step 4 of reaction sequence 5.
14) D-Ribulose 5-phosphate <=> D-Ribulose 1,5-bisphosphate. ATP + D-Ribulose 5-phosphate <=> ADP + D-Ribulose 1,5-bisphosphate (R01523, EC 2.7.1.19). Catalysed by phosphoribulokinase: Ser39006_004545.

Reaction sequence 82 (genes listed for only part of it):
1) Acetyl-CoA <=> Pyruvate. Reaction R01196 (nifJ), as in the alternative to steps 1-3 of reaction sequence 58. Alternatively: Reaction R10866 (nifJ), as in the alternative to steps 1-3 of reaction sequence 58.
2) Pyruvate <=> Phosphoenolpyruvate. ATP + Pyruvate + H2O <=> AMP + Phosphoenolpyruvate + Orthophosphate (R00199, EC 2.7.9.2). Catalysed by pyruvate, water dikinase: Ser39006_012065.
3) Phosphoenolpyruvate <=> Oxaloacetate. Orthophosphate + Oxaloacetate <=> H2O + Phosphoenolpyruvate + CO2 (R00345, EC 4.1.1.31). Catalysed by phosphoenolpyruvate carboxylase: Ser39006_001975.
4) Oxaloacetate <=> (S)-Malate. Reaction R00342 (Ser39006_022180), as in step 10 of reaction sequence 6.
5) (S)-Malate <=> Fumarate. Reaction R01082 (Ser39006_020920, fumC), as in step 9 of reaction sequence 6.
6) Fumarate <=> Succinate. Reaction R02164 (Ser39006_018105, sdhB, Ser39006_018115, sdhD, Ser39006_005225, Ser39006_005220, Ser39006_005215, Ser39006_005210), as in step 8 of reaction sequence 6.
7) Succinate <=> Succinyl-CoA. Reaction R00405 (Ser39006_018080, Ser39006_018085), as in step 7 of reaction sequence 6.
8) Succinyl-CoA <=> 2-Oxoglutarate. Reaction R01197. No gene is listed for this step.
9) 2-Oxoglutarate <=> Isocitrate. Reaction R00267 (Ser39006_014710), as in step 3 of reaction sequence 6.
10) Isocitrate <=> cis-Aconitate. Reaction R01900 (acnA, acnB), as in step 2 of reaction sequence 6.
11) cis-Aconitate <=> Citrate. Reaction R01325 (acnA, acnB), as in step 2 of reaction sequence 6.
12) Citrate <=> (3S)-Citryl-CoA. Reaction R01322. No gene is listed for this step.
13) (3S)-Citryl-CoA <=> Oxaloacetate + Acetyl-CoA. Reaction R00354. No gene is listed for this step.

Reaction sequence 83 (genes listed for only part of it):
1) alpha-D-Sedoheptulopyranose 7-phosphate <=> 2-epi-5-epi-Valiolone. alpha-D-Sedoheptulopyranose 7-phosphate <=> 2-epi-5-epi-Valiolone + Orthophosphate (R10937, EC 4.2.3.152). Catalysed by 2-epi-5-epi-valiolone synthase: Ser39006_003950.
2) 2-epi-5-epi-Valiolone <=> 2-epi-5-epi-Valiolone 7-phosphate. ATP + 2-epi-5-epi-Valiolone <=> ADP + 2-epi-5-epi-Valiolone 7-phosphate (R11185, EC 2.7.1.188). Catalysed by 2-epi-5-epi-valiolone 7-kinase: Ser39006_003955.
3) 2-epi-5-epi-Valiolone 7-phosphate <=> 5-epi-Valiolone 7-phosphate (R11081, EC 5.1.3.35). Catalysed by 2-epi-5-epi-valiolone 7-phosphate 2-epimerase: Ser39006_003970.
4) 5-epi-Valiolone 7-phosphate <=> 5-epi-Valiolol 7-phosphate. 5-epi-Valiolone 7-phosphate + NADH + H+ <=> 5-epi-Valiolol 7-phosphate + NAD+ (R11243, EC 1.1.1.-). Catalysed by 2-epi-valiolone-7-phosphate 1-reductase: Ser39006_003960.
5) 5-epi-Valiolol 7-phosphate <=> 1-epi-Valienol 7-phosphate (R11244). Catalysed by cyclitol oxidoreductase: Ser39006_003965.
6) 1-epi-Valienol 7-phosphate <=> 1,7-Diphospho-1-epi-valienol. Reaction R11245. No gene is listed for this step.
7) 1,7-Diphospho-1-epi-valienol <=> NDP-1-epi-valienol 7-phosphate. Reaction R11246. No gene is listed for this step.
8) dTDP-4-amino-4,6-dideoxy-D-glucose + NDP-1-epi-valienol 7-phosphate <=> dTDP-acarviose-7-phosphate. Reaction R11247. No gene is listed for this step.
9) dTDP-acarviose-7-phosphate <=> Acarbose 7IV-phosphate. Reaction R11248. No gene is listed for this step.
10) Acarbose 7IV-phosphate <=> Acarbose. Reaction R11305. No gene is listed for this step.

Reaction sequence 84 (genes listed for only part of it):
1) Oxaloacetate + Propanoyl-CoA <=> 2-Methylcitrate. Reaction R00931. No gene is listed for this step.
2) 2-Methylcitrate <=> 2-Methyl-trans-aconitate. Reaction R11263. No gene is listed for this step.
3) 2-Methyl-trans-aconitate <=> (Z)-But-2-ene-1,2,3-tricarboxylate. Reaction R11264. No gene is listed for this step.
4) (Z)-But-2-ene-1,2,3-tricarboxylate <=> (2S,3R)-3-Hydroxybutane-1,2,3-tricarboxylate. (2S,3R)-3-Hydroxybutane-1,2,3-tricarboxylate <=> (Z)-But-2-ene-1,2,3-tricarboxylate + H2O (R04425, EC 4.2.1.99). Catalysed by aconitate hydratase 2 / 2-methylisocitrate dehydratase: acnB; aconitate hydratase A / 2-methylisocitrate dehydratase: acnA.
5) (2S,3R)-3-Hydroxybutane-1,2,3-tricarboxylate <=> Succinate. (2S,3R)-3-Hydroxybutane-1,2,3-tricarboxylate <=> Pyruvate + Succinate (R00409, EC 4.1.3.30). Catalysed by isocitrate/methylisocitrate lyase: Ser39006_004945.

The pathway described above: Metabolic pathways - Prodigiosinella confusarubida ATCC 39006
KEGG pathway sera01100
